2828363.26 (emmamglass/ProbioticsAndWomensHealth): Glycine, serine and threonine metabolism
Organism: Corynebacterium kroppenstedtii
25 reactions and 30 genes.
The model file names no subsystems; reactions are grouped by the subsystem or pathway that their identifiers have in BiGG, VMH, KEGG or MetaCyc, so a group may be only a fragment of its pathway.
The model names genes by KEGG entries, such as ckp:ckrop_0230. These are probably homologs, not this organism's own genes.

reaction | equation | compartment | EC | gene rule | PMID
Betaine-Aldehyde Dehydrogenase | Betaine aldehyde + H2O + NAD ⇌ BET + NADH + 2 H+ | cytosol | 1.2.1.8 | ckp:ckrop_0230 or anc:GBB76_09075 | -
P-Cumic Alcohol:Nadp+ Oxidoreductase | H2O + NADP + Betaine aldehyde ⇌ NADPH + 2 H+ + BET | cytosol | 1.2.1.8 | ckp:ckrop_0230 or anc:GBB76_09075 | -
Trimethylaminoacetate:L-homosysteine S-methyltransferase | Homocysteine + BET → Dimethylglycine + L-Methionine | cytosol | 2.1.1.5 | - | -
Homoserine Dehydrogenase | L-Homoserine + NAD ⇌ L-Aspartate4-semialdehyde + NADH + H+ | cytosol | 1.1.1.3 | ckp:ckrop_1290 | -
Homoserine Dehydrogenase | NADP + L-Homoserine ⇌ NADPH + H+ + L-Aspartate4-semialdehyde | cytosol | 1.1.1.3 | ckp:ckrop_1290 | -
Aspartate-Semialdehyde Dehydrogenase | 4-Phospho-L-aspartate + NADPH + H+ ⇌ NADP + Phosphate + L-Aspartate4-semialdehyde | cytosol | 1.2.1.11 | ckp:ckrop_0183 or kci:CKCE_0405 | -
Phosphoglycerate Dehydrogenase | NAD + 3-Phosphoglycerate ⇌ 3-Phosphonooxypyruvate + NADH + H+ | cytosol | 1.1.1.95 | ckp:ckrop_1236 | -
3Php Transaminase | phosphoserine + 2-Oxoglutarate ⇌ L-Glutamate + 3-Phosphonooxypyruvate | cytosol | 2.6.1.52 | ckp:ckrop_0443 | -
ATP:L-homoserine O-phosphotransferase | ATP + L-Homoserine → O-Phospho-L-homoserine + ADP + H+ | cytosol | 2.7.1.39 | ckp:ckrop_1289 | -
O-Phospho-L-homoserine phospho-lyase (adding water) | H2O + O-Phospho-L-homoserine → L-Threonine + Phosphate | cytosol | 4.2.3.1, 4.2.99.2 | ckp:ckrop_0694 | -
L-serine dehydratase | L-Threonine → NH3 + 2-Oxobutyrate | cytosol | 4.3.1.19 | ckp:ckrop_1255 | -
Creatine amidinohydrolase | Creatine + H2O → Urea + Sarcosine | cytosol | 3.5.3.3 | djj:COP05_06865 or mamo:A6B35_32655 or ckp:ckrop_1220 | -
SARCOX-RXN | H2O + O2 + Sarcosine → H2O2 + Glycine + Formaldehyde | cytosol | 1.5.3.1 | ckp:ckrop_1217 | -
5,10-Methylenetetrahydrofolate:glycine hydroxymethyltransferase | L-Serine + Tetrahydrofolate ⇌ H2O + Glycine + 5-10-Methylenetetrahydrofolate | cytosol | 2.1.2.1 | ckp:ckrop_0569 | -
Glycine-Cleavage Complex (Lipoylprotein), Mitochondrial | Glycine + H+ + Lipoylprotein ⇌ CO2 + S-Aminomethyldihydrolipoylprotein | cytosol | 1.4.4.2 | ckp:ckrop_0298 | -
S-Aminomethyldihydrolipoylprotein:(6S)-Tetrahydrofolate Aminomethyltransferase (Ammonia-Forming) | S-Aminomethyldihydrolipoylprotein + Tetrahydrofolate ⇌ NH3 + 5-10-Methylenetetrahydrofolate + Dihydrolipolprotein | cytosol | 2.1.2.10 | ckp:ckrop_0299 or nio:NITINOP_1918 | -
dihydrolipoylprotein:NAD+ oxidoreductase | Dihydrolipolprotein + NAD ⇌ Lipoylprotein + NADH + H+ | cytosol | 1.8.1.4 | fpla:A4U99_15015 or cthm:CFE_2278 or mac:MA_1652 or ckp:ckrop_1969 | -
Aspartate Kinase | ATP + L-Aspartate ⇌ ADP + 4-Phospho-L-aspartate | cytosol | 2.7.2.4 | ckp:ckrop_0182 | -
R09800 | Ectoine + H2O ⇌ (2S)-2-acetamido-4-aminobutanoate | cytosol | 3.5.4.44 | nbg:DV706_10725 | -
L-O-Phosphoserine phosphohydrolase | H2O + phosphoserine → Phosphate + L-Serine | cytosol | 3.1.3.3 | ckp:ckrop_1407 | -
Tryptophan Synthase | L-Serine + Indoleglycerol phosphate ⇌ H2O + L-Tryptophan + Glyceraldehyde3-phosphate | cytosol | 4.2.1.20 | ckp:ckrop_0797 or ckp:ckrop_0796 | -
L-Serine Ammonia-Lyase | L-Serine → NH3 + Pyruvate | cytosol | 4.2.1.13, 4.3.1.17, 4.3.1.19 | ckp:ckrop_0530 or ckp:ckrop_1255 | -
L-Serine Hydro-Lyase (Adding Hydrogen Sulfide, L-Cysteine-Forming) | L-Serine + H+ + H2S ⇌ H2O + L-Cysteine | cytosol | 4.2.1.22 | ckp:ckrop_0828 or cjk:jk1981 | -
CYSTATHIONINE-BETA-SYNTHASE-RXN | L-Serine + Homocysteine ⇌ H2O + (2R)-2-azaniumyl-4-{[(2R)-2-azaniumyl-2-carboxylatoethyl]sulfanyl}butanoate | cytosol | 4.2.1.22 | ckp:ckrop_0828 or cjk:jk1981 | -
CYSTAGLY-RXN | H2O + (2R)-2-azaniumyl-4-{[(2R)-2-azaniumyl-2-carboxylatoethyl]sulfanyl}butanoate → NH3 + L-Cysteine + 2-Oxobutyrate | cytosol | - | - | -